Pathway: Microbial metabolism in diverse environments - Haliaeetus leucocephalus (bald eagle)
KEGG pathway hle01120
Organism: Haliaeetus leucocephalus (bald eagle) (Eukaryotes > Animals > Birds > Accipitriformes)
Projected from a reference pathway through KEGG orthologs, so not all of it need apply to this organism.
Only part of this genome's gene assignments is listed here.
Class: Pathway map

## Pentose phosphate pathway, oxidative phase, glucose-6P => ribulose-5P (module M00006, complete in this genome)
Step 1: beta-D-Glucose 6-phosphate <=> D-Glucono-1,5-lactone 6-phosphate. beta-D-Glucose 6-phosphate + NADP+ <=> D-Glucono-1,5-lactone 6-phosphate + NADPH + H+ (R02736, EC 1.1.1.363, 1.1.1.49). Catalysed by hexose-6-phosphate dehydrogenase: H6PD (104837919).
Step 2: D-Glucono-1,5-lactone 6-phosphate <=> 6-Phospho-D-gluconate. D-Glucono-1,5-lactone 6-phosphate + H2O <=> 6-Phospho-D-gluconate (R02035, EC 3.1.1.31). Catalysed by 6-phosphogluconolactonase: PGLS (104832577).
Step 3: 6-Phospho-D-gluconate <=> D-Ribulose 5-phosphate. 6-Phospho-D-gluconate + NADP+ <=> D-Ribulose 5-phosphate + CO2 + NADPH + H+ (R01528, EC 1.1.1.44). Catalysed by 6-phosphogluconate dehydrogenase: PGD (104837906). Alternatively: 6-Phospho-D-gluconate + NAD+ <=> D-Ribulose 5-phosphate + CO2 + NADH + H+ (R10221, EC 1.1.1.343). Catalysed by 6-phosphogluconate dehydrogenase: PGD.

## Reductive pentose phosphate cycle (Calvin cycle) (module M00165, partly present)
Step 1: CO2 + D-Ribulose 1,5-bisphosphate <=> 3-Phospho-D-glycerate. Reaction R00024.
Step 2: 3-Phospho-D-glycerate <=> 3-Phospho-D-glyceroyl phosphate. ATP + 3-Phospho-D-glycerate <=> ADP + 3-Phospho-D-glyceroyl phosphate (R01512, EC 2.7.2.3). Catalysed by phosphoglycerate kinase: PGK1 (104832706).
Step 3: 3-Phospho-D-glyceroyl phosphate <=> D-Glyceraldehyde 3-phosphate. D-Glyceraldehyde 3-phosphate + Orthophosphate + NAD+ <=> 3-Phospho-D-glyceroyl phosphate + NADH + H+ (R01061, EC 1.2.1.12). Catalysed by glyceraldehyde 3-phosphate dehydrogenase (phosphorylating): GAPDH (104831751).
Step 4: D-Glyceraldehyde 3-phosphate <=> Glycerone phosphate (R01015, EC 5.3.1.1). Catalysed by triosephosphate isomerase (TIM): TPI1 (104831775).
Step 5: D-Glyceraldehyde 3-phosphate + Glycerone phosphate <=> D-Fructose 1,6-bisphosphate. D-Fructose 1,6-bisphosphate <=> Glycerone phosphate + D-Glyceraldehyde 3-phosphate (R01068, EC 4.1.2.13). Catalysed by fructose-bisphosphate aldolase, class I: ALDOB (104832394), 104835061, ALDOC (104835584).
Step 6: D-Fructose 1,6-bisphosphate <=> D-Fructose 6-phosphate. D-Fructose 1,6-bisphosphate + H2O <=> D-Fructose 6-phosphate + Orthophosphate (R00762, EC 3.1.3.11). Catalysed by fructose-1,6-bisphosphatase I: 104832466.
Step 7: D-Fructose 6-phosphate + D-Glyceraldehyde 3-phosphate <=> D-Erythrose 4-phosphate + D-Xylulose 5-phosphate (R01067, EC 2.2.1.1). Catalysed by transketolase: TKT (104834981).
Step 8: D-Erythrose 4-phosphate + Glycerone phosphate <=> Sedoheptulose 1,7-bisphosphate. Sedoheptulose 1,7-bisphosphate <=> Glycerone phosphate + D-Erythrose 4-phosphate (R01829, EC 4.1.2.13). Catalysed by fructose-bisphosphate aldolase, class I: ALDOB, 104835061, ALDOC.
Step 9: From the product of step 7: D-Erythrose 4-phosphate + D-Fructose 6-phosphate <=> Sedoheptulose 7-phosphate + D-Glyceraldehyde 3-phosphate. Sedoheptulose 7-phosphate + D-Glyceraldehyde 3-phosphate <=> D-Erythrose 4-phosphate + D-Fructose 6-phosphate (R08575, EC 2.2.1.2). Catalysed by transaldolase: TALDO1 (104829825).
Step 10: From the product of step 8: Sedoheptulose 1,7-bisphosphate <=> Sedoheptulose 7-phosphate. Reaction R01845.
Step 11: Sedoheptulose 7-phosphate + D-Glyceraldehyde 3-phosphate <=> D-Ribose 5-phosphate + D-Xylulose 5-phosphate (R01641, EC 2.2.1.1). Catalysed by transketolase: TKT.
Step 12: D-Ribose 5-phosphate <=> D-Ribulose 5-phosphate (R01056, EC 5.3.1.6). Catalysed by ribose 5-phosphate isomerase A: RPIA (104840065).
Step 13: From the product of step 11: D-Xylulose 5-phosphate <=> D-Ribulose 5-phosphate. Reaction R01529.
Step 14: D-Ribulose 5-phosphate <=> D-Ribulose 1,5-bisphosphate. Reaction R01523.

## Pentose phosphate pathway (Pentose phosphate cycle) (module M00004, partly present)
Step 1: beta-D-Glucose 6-phosphate <=> D-Glucono-1,5-lactone 6-phosphate. Reaction R02736 (H6PD), as in step 1 of module M00006.
Step 2: D-Glucono-1,5-lactone 6-phosphate <=> 6-Phospho-D-gluconate. Reaction R02035 (PGLS), as in step 2 of module M00006.
Step 3: 6-Phospho-D-gluconate <=> D-Ribulose 5-phosphate. Reaction R01528 (PGD), as in step 3 of module M00006. Alternatively: Reaction R10221 (PGD), as in step 3 of module M00006.
Step 4: D-Ribulose 5-phosphate <=> D-Xylulose 5-phosphate. Reaction R01529.
Step 5: From the product of step 3: D-Ribulose 5-phosphate <=> D-Ribose 5-phosphate. Reaction R01056 (RPIA), as in step 12 of module M00165.
Step 6: D-Ribose 5-phosphate + D-Xylulose 5-phosphate <=> Sedoheptulose 7-phosphate + D-Glyceraldehyde 3-phosphate. Reaction R01641 (TKT), as in step 11 of module M00165.
Step 7: Sedoheptulose 7-phosphate + D-Glyceraldehyde 3-phosphate <=> D-Erythrose 4-phosphate + D-Fructose 6-phosphate. Reaction R08575 (TALDO1), as in step 9 of module M00165.
Step 8: D-Erythrose 4-phosphate + D-Xylulose 5-phosphate <=> D-Fructose 6-phosphate + D-Glyceraldehyde 3-phosphate. Reaction R01067 (TKT), as in step 7 of module M00165.
Step 9: D-Fructose 6-phosphate <=> alpha-D-Glucose 6-phosphate. alpha-D-Glucose 6-phosphate <=> D-Fructose 6-phosphate (R13199, EC 5.3.1.9). Catalysed by glucose-6-phosphate isomerase: GPI (104842637).
Step 10: alpha-D-Glucose 6-phosphate <=> beta-D-Glucose 6-phosphate (R02739, EC 5.3.1.9). Catalysed by glucose-6-phosphate isomerase: GPI.

## Further reactions
- Acetyl-CoA <=> Malonyl-CoA. ATP + Acetyl-CoA + HCO3- <=> ADP + Orthophosphate + Malonyl-CoA (R00742, EC 6.4.1.2). Catalysed by acetyl-CoA carboxylase / biotin carboxylase 2: ACACB (104840951); acetyl-CoA carboxylase / biotin carboxylase 1: ACACA (104835680).
- 3-Hydroxypropionyl-CoA <=> Propenoyl-CoA. 3-Hydroxypropionyl-CoA <=> Propenoyl-CoA + H2O (R03045, EC 4.2.1.17). Catalysed by enoyl-CoA hydratase: ECHS1 (104830799); enoyl-CoA hydratase / 3-hydroxyacyl-CoA dehydrogenase / 3,2-trans-enoyl-CoA isomerase: EHHADH (104827863); enoyl-CoA hydratase / long-chain 3-hydroxyacyl-CoA dehydrogenase: HADHA (104830746).
- Propanoyl-CoA <=> (S)-Methylmalonyl-CoA. ATP + Propanoyl-CoA + HCO3- <=> ADP + Orthophosphate + (S)-Methylmalonyl-CoA (R01859, EC 6.4.1.3). Catalysed by propionyl-CoA carboxylase alpha subunit: PCCA (104838557); propionyl-CoA carboxylase beta subunit: PCCB (104827855).
- (S)-Methylmalonyl-CoA <=> (R)-Methylmalonyl-CoA. (R)-Methylmalonyl-CoA <=> (S)-Methylmalonyl-CoA (R02765, EC 5.1.99.1). Catalysed by methylmalonyl-CoA/ethylmalonyl-CoA epimerase: MCEE (104834706).
- (R)-Methylmalonyl-CoA <=> Succinyl-CoA (R00833, EC 5.4.99.2). Catalysed by methylmalonyl-CoA mutase: MMUT (104841430).
- Succinate <=> Fumarate. Quinone + Succinate <=> Hydroquinone + Fumarate (R02164, EC 1.3.5.1). Catalysed by succinate dehydrogenase (ubiquinone) flavoprotein subunit: SDHA (104841716); succinate dehydrogenase (ubiquinone) cytochrome b560 subunit: SDHC (104831352); succinate dehydrogenase (ubiquinone) membrane anchor subunit: SDHD (104836410).
- Fumarate <=> (S)-Malate. (S)-Malate <=> Fumarate + H2O (R01082, EC 4.2.1.2). Catalysed by fumarate hydratase, class II: FH (104841717).
- Crotonoyl-CoA <=> (S)-3-Hydroxybutanoyl-CoA. (S)-3-Hydroxybutanoyl-CoA <=> Crotonoyl-CoA + H2O (R03026, EC 4.2.1.17). Catalysed by enoyl-CoA hydratase: ECHS1; enoyl-CoA hydratase / 3-hydroxyacyl-CoA dehydrogenase / 3,2-trans-enoyl-CoA isomerase: EHHADH; enoyl-CoA hydratase / long-chain 3-hydroxyacyl-CoA dehydrogenase: HADHA.
- (S)-3-Hydroxybutanoyl-CoA <=> Acetoacetyl-CoA. (S)-3-Hydroxybutanoyl-CoA + NAD+ <=> Acetoacetyl-CoA + NADH + H+ (R01975, EC 1.1.1.35). Catalysed by 3-hydroxyacyl-CoA dehydrogenase: HADH (104827802); enoyl-CoA hydratase / 3-hydroxyacyl-CoA dehydrogenase / 3,2-trans-enoyl-CoA isomerase: EHHADH.
- Acetoacetyl-CoA <=> Acetyl-CoA. 2 Acetyl-CoA <=> CoA + Acetoacetyl-CoA (R00238, EC 2.3.1.9). Catalysed by acetyl-CoA C-acetyltransferase: ACAT1 (104834919), ACAT2 (104842265).
- Pyruvate <=> Oxaloacetate. ATP + Pyruvate + HCO3- <=> ADP + Orthophosphate + Oxaloacetate (R00344, EC 6.4.1.1). Catalysed by pyruvate carboxylase: PC (104834090).
- Oxaloacetate <=> (S)-Malate. (S)-Malate + NAD+ <=> Oxaloacetate + NADH + H+ (R00342, EC 1.1.1.37). Catalysed by malate dehydrogenase: MDH1 (104836266); malate dehydrogenase: MDH2 (104835521).
- 2-Oxoglutarate <=> Isocitrate. Isocitrate + NADP+ <=> 2-Oxoglutarate + CO2 + NADPH + H+ (R00267, EC 1.1.1.42). Catalysed by isocitrate dehydrogenase: IDH1 (104830644), IDH2 (104834649).
- Isocitrate <=> cis-Aconitate. Isocitrate <=> cis-Aconitate + H2O (R01900, EC 4.2.1.3). Catalysed by aconitate hydratase: ACO1 (104838386), ACO2 (104843142).
- cis-Aconitate <=> Citrate. Citrate <=> cis-Aconitate + H2O (R01325, EC 4.2.1.3). Catalysed by aconitate hydratase: ACO1, ACO2.
- Citrate <=> Acetyl-CoA. ATP + Citrate + CoA <=> ADP + Orthophosphate + Acetyl-CoA + Oxaloacetate (R00352, EC 2.3.3.8). Catalysed by ATP citrate (pro-S)-lyase: ACLY (104842931).
- (2S)-Ethylmalonyl-CoA <=> (2R)-Ethylmalonyl-CoA (R09979, EC 5.1.99.1). Catalysed by methylmalonyl-CoA/ethylmalonyl-CoA epimerase: MCEE.
- Oxaloacetate + Acetyl-CoA <=> Citrate. Citrate + CoA <=> Acetyl-CoA + H2O + Oxaloacetate (R00351, EC 2.3.3.1). Catalysed by citrate synthase: CS (104830348).
- Isocitrate <=> Oxalosuccinate. Isocitrate + NADP+ <=> Oxalosuccinate + NADPH + H+ (R01899, EC 1.1.1.42). Catalysed by isocitrate dehydrogenase: IDH1, IDH2.
- Oxalosuccinate <=> 2-Oxoglutarate. Oxalosuccinate <=> 2-Oxoglutarate + CO2 (R00268, EC 1.1.1.42). Catalysed by isocitrate dehydrogenase: IDH1, IDH2.
- 2-Oxoglutarate <=> L-Glutamate. L-Glutamate + NADP+ + H2O <=> 2-Oxoglutarate + Ammonia + NADPH + H+ (R00248, EC 1.4.1.3). Catalysed by glutamate dehydrogenase (NAD(P)+): GLUD1 (104832005), 104839101.
- Glutaryl-CoA <=> Crotonoyl-CoA. Glutaryl-CoA + Electron-transferring flavoprotein <=> Crotonoyl-CoA + Reduced electron-transferring flavoprotein + CO2 (R02488, EC 1.3.8.6). Catalysed by glutaryl-CoA dehydrogenase: GCDH (104833241).
- L-2-Aminoadipate <=> 2-Oxoadipate. L-2-Aminoadipate + 2-Oxoglutarate <=> 2-Oxoadipate + L-Glutamate (R01939, EC 2.6.1.39). Catalysed by kynurenine/2-aminoadipate aminotransferase: AADAT (104833351).
- Glycine <=> L-Serine. 5,10-Methylenetetrahydrofolate + Glycine + H2O <=> Tetrahydrofolate + L-Serine (R00945, EC 2.1.2.1). Catalysed by glycine hydroxymethyltransferase: SHMT2 (104830362), SHMT1 (104833618).
- L-Serine <=> Hydroxypyruvate. L-Serine + Glyoxylate <=> Hydroxypyruvate + Glycine (R00588, EC 2.6.1.45). Catalysed by alanine-glyoxylate transaminase / serine-glyoxylate transaminase / serine-pyruvate transaminase: AGXT (104827911).
- Hydroxypyruvate <=> D-Glycerate. D-Glycerate + NAD+ <=> Hydroxypyruvate + NADH + H+ (R01388, EC 1.1.1.81). Catalysed by glyoxylate/hydroxypyruvate reductase: GRHPR (104831107).
- D-Glycerate <=> 2-Phospho-D-glycerate. D-Glycerate + ATP <=> 2-Phospho-D-glycerate + ADP (R08572, EC 2.7.1.165). Catalysed by glycerate 2-kinase: GLYCTK (104835147).
- 2-Phospho-D-glycerate <=> Phosphoenolpyruvate. 2-Phospho-D-glycerate <=> Phosphoenolpyruvate + H2O (R00658, EC 4.2.1.11). Catalysed by enolase 1/2/3: ENO2 (104831776), ENO1 (104837922).
- 5-Carboxy-2-pentenoyl-CoA <=> (3S)-3-Hydroxyadipyl-CoA. 5-Carboxy-2-pentenoyl-CoA + H2O <=> (3S)-3-Hydroxyadipyl-CoA (R06942, EC 4.2.1.17). Catalysed by enoyl-CoA hydratase: ECHS1; enoyl-CoA hydratase / 3-hydroxyacyl-CoA dehydrogenase / 3,2-trans-enoyl-CoA isomerase: EHHADH; enoyl-CoA hydratase / long-chain 3-hydroxyacyl-CoA dehydrogenase: HADHA.
- (3S)-3-Hydroxyadipyl-CoA <=> 3-Oxoadipyl-CoA. (3S)-3-Hydroxyadipyl-CoA + NAD+ <=> 3-Oxoadipyl-CoA + NADH + H+ (R06941, EC 1.1.1.35). Catalysed by 3-hydroxyacyl-CoA dehydrogenase: HADH; enoyl-CoA hydratase / 3-hydroxyacyl-CoA dehydrogenase / 3,2-trans-enoyl-CoA isomerase: EHHADH.
- Oxaloacetate <=> L-Aspartate. L-Aspartate + 2-Oxoglutarate <=> Oxaloacetate + L-Glutamate (R00355, EC 2.6.1.1). Catalysed by aspartate aminotransferase, cytoplasmic: GOT1 (104830233); aspartate aminotransferase, mitochondrial: GOT2 (104841943).
- Pyruvate <=> L-Alanine. L-Alanine + 2-Oxoglutarate <=> Pyruvate + L-Glutamate (R00258, EC 2.6.1.2). Catalysed by alanine transaminase: 104832919, GPT2 (104842595).
- Acetate <=> Acetyl-CoA. ATP + Acetate + CoA <=> AMP + Diphosphate + Acetyl-CoA (R00235, EC 6.2.1.1). Catalysed by acetyl-CoA synthetase: ACSS1 (104838229), 104841948, ACSS2 (104842003).
- Formate + Tetrahydrofolate <=> 10-Formyltetrahydrofolate. Tetrahydrofolate + Formate + ATP <=> ADP + Orthophosphate + 10-Formyltetrahydrofolate (R00943, EC 6.3.4.3). Catalysed by methylenetetrahydrofolate dehydrogenase (NADP+) / methenyltetrahydrofolate cyclohydrolase / formyltetrahydrofolate synthetase: MTHFD1 (104842059).
- 10-Formyltetrahydrofolate <=> 5,10-Methenyltetrahydrofolate. 5,10-Methenyltetrahydrofolate + H2O <=> 10-Formyltetrahydrofolate + H+ (R01655, EC 3.5.4.9). Catalysed by methylenetetrahydrofolate dehydrogenase (NADP+) / methenyltetrahydrofolate cyclohydrolase / formyltetrahydrofolate synthetase: MTHFD1.
- 5,10-Methenyltetrahydrofolate <=> 5,10-Methylenetetrahydrofolate. 5,10-Methylenetetrahydrofolate + NADP+ <=> 5,10-Methenyltetrahydrofolate + NADPH (R01220, EC 1.5.1.5). Catalysed by methylenetetrahydrofolate dehydrogenase (NADP+) / methenyltetrahydrofolate cyclohydrolase / formyltetrahydrofolate synthetase: MTHFD1.
- (2R)-3-Sulfolactate <=> 3-Sulfopyruvate. (2R)-3-Sulfolactate + NAD+ <=> 3-Sulfopyruvate + NADH + H+ (R07136, EC 1.1.1.37). Catalysed by malate dehydrogenase: MDH1; malate dehydrogenase: MDH2.
- 3-Oxopropanoate <=> Acetyl-CoA. 3-Oxopropanoate + CoA + NAD+ <=> Acetyl-CoA + CO2 + NADH + H+ (R00705, EC 1.2.1.18, 1.2.1.27). Catalysed by malonate-semialdehyde dehydrogenase (acetylating) / methylmalonate-semialdehyde dehydrogenase: ALDH6A1 (104841797).
- 3-Oxopropanoate <=> Acetyl-CoA. 3-Oxopropanoate + CoA + NADP+ <=> Acetyl-CoA + CO2 + NADPH + H+ (R00706, EC 1.2.1.18). Catalysed by malonate-semialdehyde dehydrogenase (acetylating) / methylmalonate-semialdehyde dehydrogenase: ALDH6A1.
- Glycerone <=> Glycerone phosphate. ATP + Glycerone <=> ADP + Glycerone phosphate (R01011, EC 2.7.1.29). Catalysed by triose/dihydroxyacetone kinase / FAD-AMP lyase (cyclizing): TKFC (104829857).
- D-Fructose 6-phosphate <=> D-Fructose 1,6-bisphosphate. ATP + D-Fructose 6-phosphate <=> ADP + D-Fructose 1,6-bisphosphate (R00756, EC 2.7.1.11). Catalysed by 6-phosphofructokinase 1: PFKL (104827877), PFKM (104830281), PFKP (104842861).
- (S)-Malate <=> Pyruvate + CO2. (S)-Malate + NADP+ <=> Pyruvate + CO2 + NADPH + H+ (R00216, EC 1.1.1.40). Catalysed by malate dehydrogenase (oxaloacetate-decarboxylating)(NADP+): ME1 (104830657), ME3 (104838494).
- Sulfate <=> Adenylyl sulfate. ATP + Sulfate <=> Diphosphate + Adenylyl sulfate (R00529, EC 2.7.7.4). Catalysed by 3'-phosphoadenosine 5'-phosphosulfate synthase: PAPSS2 (104830794), PAPSS1 (104843340).
- Adenylyl sulfate <=> 3'-Phosphoadenylyl sulfate. ATP + Adenylyl sulfate <=> ADP + 3'-Phosphoadenylyl sulfate (R00509, EC 2.7.1.25). Catalysed by 3'-phosphoadenosine 5'-phosphosulfate synthase: PAPSS2, PAPSS1.
- Acetaldehyde <=> Acetate. Acetaldehyde + NAD+ + H2O <=> Acetate + NADH + H+ (R00710, EC 1.2.1.3). Catalysed by aldehyde dehydrogenase (NAD+): ALDH3A2 (104835636), 104835780, ALDH2 (104840863); aldehyde dehydrogenase family 9 member A1: ALDH9A1 (104840644); aldehyde dehydrogenase family 7 member A1: ALDH7A1 (104828190).
- Acetaldehyde <=> Acetate. Acetaldehyde + NADP+ + H2O <=> Acetate + NADPH + H+ (R00711, EC 1.2.1.5). Catalysed by aldehyde dehydrogenase (NAD(P)+): 104829813.
- Ethylene oxide <=> Ethylene glycol. Ethylene oxide + H2O <=> Ethylene glycol (R05842, EC 3.3.2.10). Catalysed by soluble epoxide hydrolase / lipid-phosphate phosphatase: EPHX2 (104841483).
- Glycolate <=> Glyoxylate. Glycolate + NADP+ <=> Glyoxylate + NADPH + H+ (R00465, EC 1.1.1.79). Catalysed by glyoxylate/hydroxypyruvate reductase: GRHPR.
- Glycolate <=> Glyoxylate. Glycolate + Oxygen <=> Glyoxylate + Hydrogen peroxide (R00475, EC 1.1.3.15). Catalysed by (S)-2-hydroxy-acid oxidase: HAO2 (104831734), HAO1 (104836310).
- Succinate <=> Succinyl-CoA. ITP + Succinate + CoA <=> IDP + Orthophosphate + Succinyl-CoA (R00727, EC 6.2.1.4). Catalysed by succinyl-CoA synthetase alpha subunit: SUCLG1 (104840066); succinyl-CoA synthetase beta subunit: SUCLG2 (104833855), SUCLA2 (104841605).
- Fumarate + Acetoacetate <=> 4-Fumarylacetoacetate. Acetoacetate + Fumarate <=> 4-Fumarylacetoacetate + H2O (R01364, EC 3.7.1.2). Catalysed by fumarylacetoacetase: FAH (104834540).
- Pyruvate <=> Phosphoenolpyruvate. ATP + Pyruvate <=> ADP + Phosphoenolpyruvate (R00200, EC 2.7.1.40). Catalysed by pyruvate kinase: PKM (104834354).
- Pyruvate <=> Acetyl-CoA. Pyruvate + CoA + NAD+ <=> Acetyl-CoA + CO2 + NADH + H+ (R00209, EC 1.2.1.104). Catalysed by pyruvate dehydrogenase E1 component subunit alpha: PDHA1 (104834202); pyruvate dehydrogenase E1 component subunit beta: PDHB (104835402); pyruvate dehydrogenase E2 component (dihydrolipoyllysine-residue acetyltransferase): DLAT (104836405).
- Succinate semialdehyde <=> Succinate. Succinate semialdehyde + NAD+ + H2O <=> Succinate + NADH + H+ (R00713, EC 1.2.1.24). Catalysed by succinate-semialdehyde dehydrogenase: ALDH5A1 (104829913).
- Oxaloacetate <=> Phosphoenolpyruvate. GTP + Oxaloacetate <=> GDP + Phosphoenolpyruvate + CO2 (R00431, EC 4.1.1.32). Catalysed by phosphoenolpyruvate carboxykinase (GTP): PCK1 (104833071), 104835263.
- Oxaloacetate <=> Phosphoenolpyruvate. ITP + Oxaloacetate <=> IDP + Phosphoenolpyruvate + CO2 (R00726, EC 4.1.1.32). Catalysed by phosphoenolpyruvate carboxykinase (GTP): PCK1, 104835263.
- L-Glutamate <=> 2-Oxoglutarate. L-Glutamate + NAD+ + H2O <=> 2-Oxoglutarate + Ammonia + NADH + H+ (R00243, EC 1.4.1.3). Catalysed by glutamate dehydrogenase (NAD(P)+): GLUD1, 104839101.
- 2-Oxoglutarate <=> Succinyl-CoA. 2-Oxoglutarate + CoA + NAD+ <=> Succinyl-CoA + CO2 + NADH + H+ (R08549, EC 1.2.1.105). Catalysed by 2-oxoglutarate dehydrogenase E1 component: OGDH (104828916), OGDHL (104831940); 2-oxoglutarate dehydrogenase E2 component (dihydrolipoamide succinyltransferase): DLST (104841808).
- L-Glutamate <=> 4-Aminobutanoate. L-Glutamate <=> 4-Aminobutanoate + CO2 (R00261, EC 4.1.1.15). Catalysed by glutamate decarboxylase: GAD2 (104828871), GAD1 (104831427).
- 4-Aminobutanoate <=> Succinate semialdehyde. 4-Aminobutanoate + 2-Oxoglutarate <=> Succinate semialdehyde + L-Glutamate (R01648, EC 2.6.1.19). Catalysed by 4-aminobutyrate aminotransferase / (S)-3-amino-2-methylpropionate transaminase: ABAT (104838601).
- L-Glutamate <=> L-Glutamyl-tRNA(Glu). tRNA(Glu) + L-Glutamate + ATP <=> L-Glutamyl-tRNA(Glu) + Diphosphate + AMP (R05578, EC 6.1.1.17). Catalysed by glutamyl-tRNA synthetase: EARS2 (104833749); bifunctional glutamyl/prolyl-tRNA synthetase: EPRS1 (104828467).
- 5-Aminolevulinate <=> Porphobilinogen. 2 5-Aminolevulinate <=> Porphobilinogen + 2 H2O (R00036, EC 4.2.1.24). Catalysed by porphobilinogen synthase: ALAD (104833996).
- Porphobilinogen <=> Hydroxymethylbilane. 4 Porphobilinogen + H2O <=> Hydroxymethylbilane + 4 Ammonia (R00084, EC 2.5.1.61). Catalysed by hydroxymethylbilane synthase: HMBS (104836364).
- Hydroxymethylbilane <=> Uroporphyrinogen III. Hydroxymethylbilane <=> Uroporphyrinogen III + H2O (R03165, EC 4.2.1.75). Catalysed by uroporphyrinogen-III synthase: UROS (104840769).
- Isocitrate <=> 2-Oxoglutarate. Isocitrate + NAD+ <=> 2-Oxoglutarate + CO2 + NADH + H+ (R00709, EC 1.1.1.41). Catalysed by isocitrate dehydrogenase (NAD+): IDH3B (104832355), IDH3A (104834417).
- 3-Phospho-D-glycerate <=> 3-Phosphonooxypyruvate. 3-Phospho-D-glycerate + NAD+ <=> 3-Phosphonooxypyruvate + NADH + H+ (R01513, EC 1.1.1.95). Catalysed by D-3-phosphoglycerate dehydrogenase / 2-oxoglutarate reductase: PHGDH (104840849).
- D-Ribose 5-phosphate <=> 5-Phospho-alpha-D-ribose 1-diphosphate. ATP + D-Ribose 5-phosphate <=> AMP + 5-Phospho-alpha-D-ribose 1-diphosphate (R01049, EC 2.7.6.1). Catalysed by ribose-phosphate pyrophosphokinase: PRPS1 (104832556), PRPS2 (104840565).
- L-Pipecolate <=> (S)-2,3,4,5-Tetrahydropyridine-2-carboxylate. L-Pipecolate + Oxygen <=> (S)-2,3,4,5-Tetrahydropyridine-2-carboxylate + Hydrogen peroxide (R02204, EC 1.5.3.7). Catalysed by sarcosine oxidase / L-pipecolate oxidase: PIPOX (104835597).
- L-2-Aminoadipate 6-semialdehyde <=> L-2-Aminoadipate. L-2-Aminoadipate 6-semialdehyde + NAD+ + H2O <=> L-2-Aminoadipate + NADH + H+ (R03102, EC 1.2.1.31). Catalysed by aldehyde dehydrogenase family 7 member A1: ALDH7A1.
- L-2-Aminoadipate 6-semialdehyde <=> L-2-Aminoadipate. L-2-Aminoadipate 6-semialdehyde + NADP+ + H2O <=> L-2-Aminoadipate + NADPH + H+ (R03103, EC 1.2.1.31). Catalysed by aldehyde dehydrogenase family 7 member A1: ALDH7A1.
- L-Serine <=> 5,10-Methylenetetrahydromethanopterin. L-Serine + 5,6,7,8-Tetrahydromethanopterin <=> 5,10-Methylenetetrahydromethanopterin + Glycine + H2O (R09099, EC 2.1.2.1). Catalysed by glycine hydroxymethyltransferase: SHMT2, SHMT1.
- 2-Phospho-D-glycerate <=> 3-Phospho-D-glycerate (R01518, EC 5.4.2.11). Catalysed by 2,3-bisphosphoglycerate-dependent phosphoglycerate mutase: PGAM1 (104830226); bisphosphoglycerate/phosphoglycerate mutase: BPGM (104830915).
- alpha-D-Glucose 6-phosphate <=> beta-D-Fructose 6-phosphate (R02740, EC 5.3.1.9). Catalysed by glucose-6-phosphate isomerase: GPI.
- Homogentisate <=> 4-Maleylacetoacetate. Homogentisate + Oxygen <=> 4-Maleylacetoacetate (R02519, EC 1.13.11.5). Catalysed by homogentisate 1,2-dioxygenase: HGD (104831716).
- 4-Maleylacetoacetate <=> 4-Fumarylacetoacetate (R03181, EC 5.2.1.2). Catalysed by maleylacetoacetate isomerase: GSTZ1 (104841832).
- 3-Fumarylpyruvate <=> Fumarate + Pyruvate. 3-Fumarylpyruvate + H2O <=> Fumarate + Pyruvate (R01085, EC 3.7.1.5). Catalysed by acylpyruvate hydrolase: FAHD1 (104833639).
- Gentisate aldehyde <=> 2,5-Dihydroxybenzoate. 2,5-Dihydroxybenzoate + Hydrogen peroxide <=> Gentisate aldehyde + Oxygen + H2O (R02657, EC 1.2.3.1). Catalysed by aldehyde oxidase: AOX1 (104829954), 104832748.
- S-(Hydroxymethyl)glutathione <=> S-Formylglutathione. S-(Hydroxymethyl)glutathione + NAD+ <=> S-Formylglutathione + NADH + H+ (R06983, EC 1.1.1.284). Catalysed by S-(hydroxymethyl)glutathione dehydrogenase / alcohol dehydrogenase: 104827789.
- S-Formylglutathione <=> Formate. S-Formylglutathione + H2O <=> Formate + Glutathione (R00527, EC 3.1.2.12). Catalysed by S-formylglutathione hydrolase: ESD (104841608).
- 5-Methyltetrahydrofolate <=> 5,10-Methylenetetrahydrofolate. 5-Methyltetrahydrofolate + NADP+ <=> 5,10-Methylenetetrahydrofolate + NADPH + H+ (R01224, EC 1.5.1.53). Catalysed by methylenetetrahydrofolate reductase (NADPH): MTHFR (104837887).
- D-Gluconic acid <=> 6-Phospho-D-gluconate. ATP + D-Gluconic acid <=> ADP + 6-Phospho-D-gluconate (R01737, EC 2.7.1.12). Catalysed by gluconokinase: IDNK (104832448).
- Xanthine <=> Urate. Xanthine + NAD+ + H2O <=> Urate + NADH + H+ (R02103, EC 1.17.1.4). Catalysed by xanthine dehydrogenase/oxidase: XDH (104838154).
- Urate <=> 5-Hydroxyisourate. Urate + Oxygen + H2O <=> 5-Hydroxyisourate + Hydrogen peroxide (R02106, EC 1.7.3.3). Catalysed by urate oxidase: 104841219.
- Ammonia <=> L-Glutamine. ATP + L-Glutamate + Ammonia <=> ADP + Orthophosphate + L-Glutamine (R00253, EC 6.3.1.2). Catalysed by glutamine synthetase: 104833973, GLUL (104839978).
- 1,3,7-Trimethyluric acid <=> 3,6,8-Trimethylallantoin. 1,3,7-Trimethyluric acid + Oxygen + 2 H2O <=> 3,6,8-Trimethylallantoin + CO2 + Hydrogen peroxide (R07981, EC 1.7.3.3). Catalysed by urate oxidase: 104841219.
- 3'-Phosphoadenylyl sulfate <=> Adenylyl sulfate. 3'-Phosphoadenylyl sulfate + H2O <=> Adenylyl sulfate + Orthophosphate (R00508, EC 3.1.3.7). Catalysed by 3'(2'), 5'-bisphosphate nucleotidase: BPNT1 (104828469); Golgi-resident PAP phosphatase: BPNT2 (104841335).
- Sulfite <=> Sulfate. Sulfite + Oxygen + H2O <=> Sulfate + Hydrogen peroxide (R00533, EC 1.8.3.1). Catalysed by sulfite oxidase: SUOX (104830284).
- Hydrogen sulfide <=> S-Sulfanylglutathione. Hydrogen sulfide + Glutathione + Quinone <=> S-Sulfanylglutathione + Hydroquinone (R11929, EC 1.8.5.8). Catalysed by eukaryotic sulfide quinone oxidoreductase: SQOR (104834509).
- Thiosulfate <=> Sulfite. Thiosulfate + Cyanide ion <=> Sulfite + Thiocyanate (R01931, EC 2.8.1.1). Catalysed by thiosulfate/3-mercaptopyruvate sulfurtransferase: MPST (104842807), TST (104842808).
- Carbamoyl phosphate <=> Ammonia + CO2. 2 ATP + Ammonia + CO2 + H2O <=> 2 ADP + Orthophosphate + Carbamoyl phosphate (R00149, EC 6.3.4.16). Catalysed by carbamoyl-phosphate synthase (ammonia): CPS1 (104841537).
- D-Glucose 1-phosphate <=> UDP-glucose. UTP + D-Glucose 1-phosphate <=> Diphosphate + UDP-glucose (R00289, EC 2.7.7.9). Catalysed by UTP--glucose-1-phosphate uridylyltransferase: UGP2 (104836267).
- UDP-glucose <=> UDP-glucuronate. UDP-glucose + H2O + 2 NAD+ <=> UDP-glucuronate + 2 NADH + 2 H+ (R00286, EC 1.1.1.22). Catalysed by UDPglucose 6-dehydrogenase: UGDH (104836095).
- O-Phospho-L-serine <=> L-Serine. O-Phospho-L-serine + H2O <=> L-Serine + Orthophosphate (R00582, EC 3.1.3.3). Catalysed by phosphoserine phosphatase: PSPH (104835541).
- Ethanol <=> Acetaldehyde. Ethanol + NADP+ <=> Acetaldehyde + NADPH + H+ (R00746, EC 1.1.1.2). Catalysed by alcohol dehydrogenase (NADP+): AKR1A1 (104841056).
- Ethanol <=> Acetaldehyde. Ethanol + NAD+ <=> Acetaldehyde + NADH + H+ (R00754, EC 1.1.1.1). Catalysed by S-(hydroxymethyl)glutathione dehydrogenase / alcohol dehydrogenase: 104827789.
- D-Fructose <=> D-Fructose 1-phosphate. ATP + D-Fructose <=> ADP + D-Fructose 1-phosphate (R00866, EC 2.7.1.3). Catalysed by ketohexokinase: KHK (104830772).
- D-Fructose 1-phosphate <=> Glycerone phosphate. D-Fructose 1-phosphate <=> Glycerone phosphate + D-Glyceraldehyde (R02568, EC 4.1.2.13). Catalysed by fructose-bisphosphate aldolase, class I: ALDOB, 104835061, ALDOC.
- alpha-D-Glucose <=> beta-D-Glucose (R01602, EC 5.1.3.3). Catalysed by aldose 1-epimerase: GALM (104828672).
- D-Glucono-1,5-lactone <=> D-Gluconic acid. D-Glucono-1,5-lactone + H2O <=> D-Gluconic acid (R01519, EC 3.1.1.17). Catalysed by gluconolactonase: 104839880.
- beta-D-Glucose <=> beta-D-Glucose 6-phosphate. ATP + beta-D-Glucose <=> ADP + beta-D-Glucose 6-phosphate (R01600, EC 2.7.1.1). Catalysed by hexokinase: GCK (104828909), HK3 (104839105), HK1 (104839582), HKDC1 (104839583).
- beta-D-Glucose <=> beta-D-Glucose 6-phosphate. beta-D-Glucose + ADP <=> beta-D-Glucose 6-phosphate + AMP (R09086, EC 2.7.1.147). Catalysed by ADP-dependent glucokinase: ADPGK (104834360).
- alpha-D-Glucose <=> alpha-D-Glucose 6-phosphate. ATP + alpha-D-Glucose <=> ADP + alpha-D-Glucose 6-phosphate (R01786, EC 2.7.1.1). Catalysed by hexokinase: GCK, HK3, HK1, HKDC1.
- alpha-D-Glucose <=> alpha-D-Glucose 6-phosphate. alpha-D-Glucose + ADP <=> alpha-D-Glucose 6-phosphate + AMP (R09085, EC 2.7.1.147). Catalysed by ADP-dependent glucokinase: ADPGK.
- D-Glucose 1-phosphate <=> alpha-D-Glucose 6-phosphate (R00959, EC 5.4.2.2). Catalysed by phosphoglucomutase: PGM1 (104840971); phosphoglucomutase / phosphopentomutase: PGM2 (104836085).
- Butanoyl-CoA <=> Crotonoyl-CoA. Butanoyl-CoA + FAD <=> FADH2 + Crotonoyl-CoA (R01175, EC 1.3.8.1). Catalysed by butyryl-CoA dehydrogenase: ACADS (104836936).
- Benzoyl phosphate <=> Benzoate. Benzoyl phosphate + H2O <=> Benzoate + Orthophosphate (R01421, EC 3.6.1.7). Catalysed by acylphosphatase: ACYP2 (104836338), ACYP1 (104841810).
- Pyridoxal <=> 4-Pyridoxate. Pyridoxal + Oxygen + H2O <=> 4-Pyridoxate + Hydrogen peroxide (R01709, EC 1.2.3.1). Catalysed by aldehyde oxidase: AOX1, 104832748.
- Pyridoxamine <=> Pyridoxal. Pyridoxamine + H2O + Oxygen <=> Pyridoxal + Ammonia + Hydrogen peroxide (R01710, EC 1.4.3.5). Catalysed by pyridoxamine 5'-phosphate oxidase: PNPO (104842989).
- Pyridoxine <=> Pyridoxal. Pyridoxine + Oxygen <=> Pyridoxal + Hydrogen peroxide (R01711, EC 1.4.3.5). Catalysed by pyridoxamine 5'-phosphate oxidase: PNPO.
- L-Threonine <=> Glycine. L-Threonine <=> Glycine + Acetaldehyde (R00751, EC 4.1.2.48). Catalysed by threonine aldolase: 104832129.
- (S)-Lactate <=> Pyruvate. (S)-Lactate + NAD+ <=> Pyruvate + NADH + H+ (R00703, EC 1.1.1.27). Catalysed by L-lactate dehydrogenase: 104829545, LDHB (104836707).
- epsilon-Caprolactone <=> 6-Hydroxyhexanoic acid. epsilon-Caprolactone + H2O <=> 6-Hydroxyhexanoic acid (R03751, EC 3.1.1.17). Catalysed by gluconolactonase: 104839880.
- 6-Hydroxyhexanoic acid <=> Adipate semialdehyde. 6-Hydroxyhexanoic acid + NADP+ <=> Adipate semialdehyde + NADPH + H+ (R05231, EC 1.1.1.2). Catalysed by alcohol dehydrogenase (NADP+): AKR1A1.
- 3-Hydroxy-3-(4-methylpent-3-en-1-yl)glutaryl-CoA <=> 7-Methyl-3-oxo-6-octenoyl-CoA. 3-Hydroxy-3-(4-methylpent-3-en-1-yl)glutaryl-CoA <=> 7-Methyl-3-oxo-6-octenoyl-CoA + Acetate (R08090, EC 4.1.3.4). Catalysed by hydroxymethylglutaryl-CoA lyase: HMGCLL1 (104831052), HMGCL (104837159).
- 3-Hydroxy-5-methylhex-4-enoyl-CoA <=> 5-Methyl-3-oxo-4-hexenoyl-CoA. 3-Hydroxy-5-methylhex-4-enoyl-CoA + NAD+ <=> 5-Methyl-3-oxo-4-hexenoyl-CoA + NADH + H+ (R08094, EC 1.1.1.35). Catalysed by 3-hydroxyacyl-CoA dehydrogenase: HADH.
- O-Phospho-L-serine <=> 3-Phosphonooxypyruvate. O-Phospho-L-serine + 2-Oxoglutarate <=> 3-Phosphonooxypyruvate + L-Glutamate (R04173, EC 2.6.1.52). Catalysed by phosphoserine aminotransferase: PSAT1 (104832508).
- Chloroacetaldehyde <=> Chloroacetic acid. Chloroacetaldehyde + NAD+ + H2O <=> Chloroacetic acid + NADH + H+ (R05286, EC 1.2.1.3). Catalysed by aldehyde dehydrogenase (NAD+): ALDH3A2, 104835780, ALDH2.
- trans-3-Chloro-2-propene-1-ol <=> trans-3-Chloroallyl aldehyde. trans-3-Chloro-2-propene-1-ol + NAD+ <=> trans-3-Chloroallyl aldehyde + NADH + H+ (R05233, EC 1.1.1.1). Catalysed by S-(hydroxymethyl)glutathione dehydrogenase / alcohol dehydrogenase: 104827789.
- trans-3-Chloroallyl aldehyde <=> trans-3-Chloroacrylic acid. trans-3-Chloroallyl aldehyde + H2O <=> trans-3-Chloroacrylic acid + 2 H+ (R05237, EC 1.2.1.3). Catalysed by aldehyde dehydrogenase (NAD+): ALDH3A2, 104835780, ALDH2.
- cis-3-Chloro-2-propene-1-ol <=> cis-3-Chloroallyl aldehyde. cis-3-Chloro-2-propene-1-ol + NAD+ <=> cis-3-Chloroallyl aldehyde + NADH + H+ (R05234, EC 1.1.1.1). Catalysed by S-(hydroxymethyl)glutathione dehydrogenase / alcohol dehydrogenase: 104827789.
- cis-3-Chloroallyl aldehyde <=> cis-3-Chloroacrylic acid. cis-3-Chloroallyl aldehyde + H2O <=> cis-3-Chloroacrylic acid + 2 H+ (R05238, EC 1.2.1.3). Catalysed by aldehyde dehydrogenase (NAD+): ALDH3A2, 104835780, ALDH2.
- Phenylacetaldehyde <=> Phenylacetic acid. Phenylacetaldehyde + NAD+ + H2O <=> Phenylacetic acid + NADH + H+ (R02536, EC 1.2.1.5). Catalysed by aldehyde dehydrogenase (NAD(P)+): 104829813.
- Phenylacetaldehyde <=> Phenylacetic acid. Phenylacetaldehyde + NADP+ + H2O <=> Phenylacetic acid + NADPH + H+ (R02537, EC 1.2.1.5). Catalysed by aldehyde dehydrogenase (NAD(P)+): 104829813.
- 1-Hydroxymethylnaphthalene <=> 1-Naphthaldehyde. 1-Hydroxymethylnaphthalene + NAD+ <=> 1-Naphthaldehyde + NADH + H+ (R06917, EC 1.1.1.1). Catalysed by S-(hydroxymethyl)glutathione dehydrogenase / alcohol dehydrogenase: 104827789.
- (2-Naphthyl)methanol <=> 2-Naphthaldehyde. (2-Naphthyl)methanol + NAD+ <=> 2-Naphthaldehyde + NADH + H+ (R06927, EC 1.1.1.1). Catalysed by S-(hydroxymethyl)glutathione dehydrogenase / alcohol dehydrogenase: 104827789.
- Citronellyl-CoA <=> Geranoyl-CoA. Citronellyl-CoA + Acceptor <=> Geranoyl-CoA + Reduced acceptor (R08089, EC 1.3.99.-). Catalysed by citronellyl-CoA dehydrogenase: 104828650.
- L-Fuconate <=> 2-Dehydro-3-deoxy-L-fuconate. L-Fuconate <=> 2-Dehydro-3-deoxy-L-fuconate + H2O (R03688, EC 4.2.1.68). Catalysed by L-fuconate dehydratase: ENOSF1 (104836055).

## Other genes on the map
- AMACR (104829624): alpha-methylacyl-CoA racemase [K01796; EC 5.1.99.4]
- PDHX (104843221): dihydrolipoamide dehydrogenase-binding protein of pyruvate dehydrogenase complex [K13997]

## Modules complete in this genome
- Pentose phosphate pathway, oxidative phase, glucose-6P => ribulose-5P (M00006)
